One subsystem of SRR9221997.asm1 (Gibbons-Lab/2021_microbiome_course_data), a genome-scale metabolic model of an organism or community that the file does not name: 3 reactions and 1 gene.
The model file names no subsystems; reactions are grouped by the subsystem or pathway that their identifiers have in BiGG, VMH, KEGG or MetaCyc, so a group may be only a fragment of its pathway.

- CoA + 4 H+ + O-Succinylbenzoyl-CoA <-> Benzoyl-CoA + Succinyl-CoA in the cytosol. Benzoylsuccinyl-CoA thiolase, no gene assigned.
- Benzaldehyde + H2O + NAD+ <-> Benzoate + 2 H+ + NADH in the cytosol. Benzaldehyde dehydrogenase (EC 1.2.1.28, 1.2.1.29), no gene assigned.
- ATP + Benzoate + CoA + 4 H+ -> AMP + Benzoyl-CoA + Diphosphate in the cytosol. Benzoate CoA ligase (EC 6.2.1.25), encoded by k141_106_10.

Subsystem: Aromatic Compound degradation